One subsystem of AGORA2 Escherichia coli O104 H4 str 11 02281, a genome-scale metabolic model of Escherichia coli O104 H4 str 11 02281, version 2.01: 26 reactions and 38 genes.

- Citrate <-> cis-Aconitate + H2O in the cytosol. aconitase (half-reaction A, Citrate hydro-lyase) (EC 4.2.1.3), encoded by BAE61_RS17205 or (BAE61_RS10085 and BAE61_RS10085).
- cis-Aconitate + H2O <-> Isocitrate in the cytosol. aconitase (half-reaction B, Isocitrate hydro-lyase) (EC 4.2.1.3), encoded by BAE61_RS17205 or (BAE61_RS10085 and BAE61_RS10085).
- Isocitrate + NAD+ -> 2-Oxoglutarate + CO2 + NADH in the cytosol. isocitrate dehydrogenase NAD irreversible, no gene assigned.
- 2-Oxoglutarate + H+ + Thiamine diphosphate -> 3-Carboxy-1-hydroxypropyl-ThPP + CO2 in the cytosol. 2-oxoglutarate dehydrogenase (EC 1.2.4.2), encoded by 1240772.3.3447_13.peg or 1240772.3.4079_11.peg or 1240772.3.4080_12.peg.
- 3-Carboxy-1-hydroxypropyl-ThPP + lipoamide <-> S-Succinyldihydrolipoamide + Thiamine diphosphate in the cytosol. 3-Carboxy-1-hydroxypropyl-ThPP:lipoamide (EC 1.2.4.2), encoded by 1240772.3.3447_13.peg or 1240772.3.4079_11.peg or 1240772.3.4080_12.peg.
- Isocitrate + NADP+ -> 2-Oxoglutarate + CO2 + NADPH in the cytosol. Isocitrate Dehydrogenase (NADP) (EC 1.1.1.42), encoded by 1240772.3.195_7.peg.
- Isocitrate -> glyoxylate + Succinate in the cytosol. Isocitrate lyase (EC 4.1.3.1), encoded by 1240772.3.2815_41.peg.
- FAD + Succinate -> FADH2 + Fumarate in the cytosol. succinate dehydrogenase, no gene assigned.
- Fumarate + Menaquinol 8 -> Menaquinone 8 + Succinate in the cytosol. fumarate reductase (EC 1.3.99.1), encoded by 1240772.3.3019_26.peg or 1240772.3.3020_24.peg.
- L-malate + Menaquinone 8 -> Menaquinol 8 + Oxaloacetate in the cytosol. Malate dehydrogenase (menaquinone 8 as acceptor) (EC 1.1.5.4), encoded by 1240772.3.5342_40.peg.
- L-malate + NAD+ <-> H+ + NADH + Oxaloacetate in the cytosol. Malate Dehydrogenase (EC 1.1.1.299, 1.1.1.37), encoded by 1240772.3.1276_38.peg or 1240772.3.4213_38.peg.
- ITP(3-) + Oxaloacetate -> CO2 + IDP(3-) + Phosphoenolpyruvate in the cytosol. ITP oxaloacetate carboxy lyase adding ITP phosphoenolpyruvate forming, irreversible, encoded by BAE61_RS08445 or WP_000050117.1.
- Citrate + CoA + H+ <-> Acetyl-CoA + H2O + Oxaloacetate in the cytosol. Oxaloacetate synthase, reversible (EC 2.3.3.1, 2.3.3.3, 4.1.3.7), encoded by 1240772.3.4073.peg.
- ATP + Oxaloacetate -> ADP + CO2 + Phosphoenolpyruvate in the cytosol. phosphoenolpyruvate carboxykinase (EC 4.1.1.49), encoded by BAE61_RS07005.
- Menaquinone 8 + Succinate -> Fumarate + Menaquinol 8 in the cytosol. succinate dehydrogenase (irreversible) (menaquinone8), encoded by 1240772.3.4075_29.peg or 1240772.3.4076_33.peg.
- 2-Demethylmenaquinol 8 + Fumarate -> 2-Demethylmenaquinone 8 + Succinate in the cytosol. fumarate reductase (EC 1.3.99.1), encoded by 1240772.3.3019_26.peg or 1240772.3.3020_24.peg.
- Ubiquinone-8 + Succinate -> Fumarate + Ubiquinol-8 in the cytosol. succinate dehydrogenase (irreversible) (EC 1.3.5.2), encoded by 1240772.3.4075_29.peg or 1240772.3.4076_33.peg.
- Fumarate + Ubiquinol-8 -> Ubiquinone-8 + Succinate in the cytosol. fumarate reductase (EC 1.3.99.1), no gene assigned.
- ATP + CoA + Succinate <-> ADP + phosphate + Succinyl-CoA in the cytosol. succinyl-CoA synthetase (ADP-forming) (EC 6.2.1.5), encoded by 1240772.3.4081_21.peg or 1240772.3.4082_20.peg.
- dihydrolipoamide + Succinyl-CoA -> S-Succinyldihydrolipoamide + CoA in the cytosol. succinyl-CoA:enzyme N6-(dihydrolipoyl)lysine S-succinyltransferase, irreversible, encoded by 1240772.3.3447_13.peg or 1240772.3.4079_11.peg or 1240772.3.4080_12.peg.
- Fumarate + H2O <-> L-malate in the cytosol. Fumarase (EC 4.2.1.2), encoded by 1240772.3.2405_36.peg or 1240772.3.2406_34.peg or 1240772.3.2932_34.peg or 1240772.3.3005_36.peg.
- FAD + L-malate -> FADH2 + Oxaloacetate in the cytosol. (S)-Malate:FAD oxidoreductase, irreversible, encoded by BAE61_RS26765 or WP_000758086.1.
- L-malate + Ubiquinone-8 -> Oxaloacetate + Ubiquinol-8 in the cytosol. Malate dehydrogenase (ubiquinone 8 as acceptor) (EC 1.1.5.4), encoded by 1240772.3.5342_40.peg.
- L-malate + NAD+ -> CO2 + NADH + Pyruvate in the cytosol. malic enzyme (NAD) (EC 1.1.1.38), encoded by WP_000433475.1 or BAE61_RS10965.
- Citrate -> Acetate + Oxaloacetate in the cytosol. Citrate Lyase (EC 4.1.3.6), encoded by BAE61_RS19740 or BAE61_RS19735 or BAE61_RS19745.
- FADH2 + Ubiquinone-8 <-> FAD + Ubiquinol-8 in the cytosol. succinate dehyrdogenase (EC 1.3.99.1), encoded by ((BAE61_RS20270 or BAE61_RS15075) and (BAE61_RS15080 or BAE61_RS20265 or WP_000775540.1)) or BAE61_RS20255 or BAE61_RS20260.

Subsystem: Citric acid cycle